Lactobacillus fermentum strain 311 (Tjmoutinho/Lactobacillus): Thiamine metabolism
Organism: Limosilactobacillus fermentum
8 reactions and 9 genes.
The model file names no subsystems; reactions are grouped by the subsystem or pathway that their identifiers have in BiGG, VMH, KEGG or MetaCyc, so a group may be only a fragment of its pathway.

- ATP + Thiamin <-> AMP + TPP + H+ in the cytosol. ATP:thiamine diphosphotransferase (EC 2.7.6.2), encoded by 1613_._166_._peg_._596.
- ATP + H+ + Thiamine phosphate <-> ADP + TPP in the cytosol. ATP:thiamin-phosphate phosphotransferase (EC 2.7.4.16), encoded by 1613_._166_._peg_._2185.
- H2O + Thiamin -> H+ + Toxopyrimidine + 4-Methyl-5--2-hydroxyethyl-thiazole in the cytosol. Thiamin hydrolase (EC 3.5.99.2), encoded by 1613_._166_._peg_._1557.
- ATP + Toxopyrimidine <-> ADP + H+ + 4-Amino-5-phosphomethyl-2-methylpyrimidine in the cytosol. ATP:4-amino-5-hydroxymethyl-2-methylpyrimidine 5-phosphotransferase (EC 2.7.1.49), encoded by 1613_._166_._peg_._1948 or 1613_._166_._peg_._1950.
- ATP + H+ + 4-Amino-5-phosphomethyl-2-methylpyrimidine <-> ADP + 4-Amino-2-methyl-5-diphosphomethylpyrimidine in the cytosol. ATP:4-amino-2-methyl-5-phosphomethylpyrimidine phosphotransferase (EC 2.7.4.7), encoded by 1613_._166_._peg_._1948 or 1613_._166_._peg_._1950.
- 4-Methyl-5--2-phosphoethyl-thiazole + 4-Amino-2-methyl-5-diphosphomethylpyrimidine <-> PPi + Thiamine phosphate in the cytosol. 2-methyl-4-amino-5-hydroxymethylpyrimidine-diphosphate:4-methyl-5-(2-phosphoethyl)-thiazole 2-methyl-4-aminopyridine-5-methenyltransferase (EC 2.5.1.3), encoded by 1613_._166_._peg_._1949.
- ATP + 4-Methyl-5--2-hydroxyethyl-thiazole <-> ADP + H+ + 4-Methyl-5--2-phosphoethyl-thiazole in the cytosol. ATP:4-methyl-5-(2-hydroxyethyl)-thiazole 2-phosphotransferase (EC 2.7.1.50), encoded by 1613_._166_._peg_._1947.
- Pyruvate + H+ + Glyceraldehyde3-phosphate -> CO2 + 1-deoxy-D-xylulose5-phosphate in the cytosol. 1-Deoxy-D-xylulose-5-phosphate pyruvate-lyase (carboxylating) (EC 2.2.1.7), encoded by 1613_._166_._peg_._1276 or 1613_._166_._peg_._250.

Genes: 1613_._166_._peg_._1949, 1613_._166_._peg_._1948, 1613_._166_._peg_._1950, 1613_._166_._peg_._596, 1613_._166_._peg_._1557, 1613_._166_._peg_._1276, 1613_._166_._peg_._250, 1613_._166_._peg_._1947, 1613_._166_._peg_._2185